AGORA2 Streptococcus agalactiae STIR CD 26: Tetrahydrobiopterin metabolism
Organism: Streptococcus agalactiae STIR CD 26
4 reactions and 4 genes.

- GTP + Water => 7,8-dihydroneopterin 3-triphosphate(4-) + Formate + proton in the cytosol. GTP Cyclohydrolase I (EC 3.5.4.16), encoded by 1154854.3.1806_1.peg.
- 4a-hydroxytetrahydrobiopterin => 6,7-dihydrobiopterin + Water in the cytosol. Tetrahydrobiopterin-4A-Carbinolamine Dehydratase, encoded by WP_000403396.1.
- 6,7-dihydrobiopterin + proton + Nicotinamide adenine dinucleotide - reduced => Nicotinamide adenine dinucleotide + 5,6,7,8-tetrahydrobiopterin in the cytosol. 6, 7-Dihydropteridine Reductase (EC 1.5.1.34), encoded by SAG0130_RS110865 or SAG0130_RS116285.
- 6,7-dihydrobiopterin + proton + Nicotinamide adenine dinucleotide phosphate - reduced => Nicotinamide adenine dinucleotide phosphate + 5,6,7,8-tetrahydrobiopterin in the cytosol. NADPH:6, 7-Dihydropteridine Oxidoreductase Ec:1.5.1.34, encoded by SAG0130_RS116285 or SAG0130_RS110865.